NAD metabolism in Bacillus subtilis subsp natto BEST195
Subsystem of AGORA2 Bacillus subtilis subsp natto BEST195, a genome-scale metabolic model of Bacillus subtilis subsp natto BEST195, version 2.01. It holds 15 reactions and 14 genes.

- L-aspartate + Water + O2 => Hydrogen peroxide + Ammonium + Oxaloacetate in the cytosol. L-aspartate oxidase (EC 1.4.3.16), encoded by BSNT_RS14135.
- L-aspartate + Fumarate => proton + Iminoaspartate + Succinate in the cytosol. L-aspartate oxidase (EC 1.4.3.16), no gene assigned.
- Dihydroxyacetone phosphate + Iminoaspartate => 2 Water + hydrogenphosphate + quinolinate(2-) in the cytosol. quinolinate synthase (EC 4.1.99.-), encoded by 645657.3.3687.peg.
- 2 proton + 5-Phospho-alpha-D-ribose 1-diphosphate + quinolinate(2-) => Carbon dioxide + Nicotinate D-ribonucleotide + Diphosphate in the cytosol. Nicotinate-Nucleotide Diphosphorylase (Carboxylating) (EC 2.4.2.19), encoded by 645657.3.3688.peg.
- ATP + proton + Nicotinate D-ribonucleotide => Deamino-NAD+ + Diphosphate in the cytosol. Nicotinate-Nucleotide Adenylyltransferase (EC 2.7.7.1, 2.7.7.18), encoded by 645657.3.3508.peg.
- ATP + Deamino-NAD+ + Ammonium => AMP + proton + Nicotinamide adenine dinucleotide + Diphosphate in the cytosol. NAD synthase (nh3) (EC 6.3.1.5, 6.3.5.1), encoded by 645657.3.1202.peg.
- 5,6-Dimethylbenzimidazole + Nicotinate D-ribonucleotide => N1-(5-Phospho-alpha-D-ribosyl)-5,6-dimethylbenzimidazole + proton + Nicotinate in the cytosol. Nicotinate-nucleotide dimethylbenzimidazole phosphoribosyltransferase (EC 2.4.2.21), no gene assigned.
- proton + Nicotinate + 5-Phospho-alpha-D-ribose 1-diphosphate => Nicotinate D-ribonucleotide + Diphosphate in the cytosol. NAPRTase (EC 2.4.2.11), encoded by BSNT_RS16255.
- Water + Nicotinate D-ribonucleotide => Nicotinate D-ribonucleoside + hydrogenphosphate in the cytosol. Nicotinate D-Ribonucleotide Phosphohydrolase (EC 3.1.3.-, 3.1.3.5), encoded by BSNT_RS05220 or BSNT_RS04300.
- proton + Nicotinate + alpha-D-Ribose 1-phosphate <=> Nicotinate D-ribonucleoside + hydrogenphosphate in the cytosol. nucleotide phosphatase (EC 2.4.2.1), encoded by BSNT_RS10965 or BSNT_RS12105 or BSNT_RS01105.
- L-aspartate + O2 => Hydrogen peroxide + proton + Iminoaspartate in the cytosol. L-aspartate oxidase (EC 1.4.3.16), encoded by 645657.3.3689.peg.
- ATP + Nicotinamide adenine dinucleotide => ADP + proton + Nicotinamide adenine dinucleotide phosphate in the cytosol. NAD Kinase (EC 2.7.1.23), encoded by BSNT_RS06420.
- dTTP + Nicotinamide adenine dinucleotide => dTDP + proton + Nicotinamide adenine dinucleotide phosphate in the cytosol. NAD kinase (dTTP) (EC 2.7.1.23), encoded by BSNT_RS06420.
- hydrogenphosphate + N-Ribosylnicotinamide <=> proton + Nicotinamide + alpha-D-Ribose 1-phosphate in the cytosol. Purine-Nucleoside Phosphorylase (EC 2.4.2.-, 2.4.2.1), encoded by (BSNT_RS12105 or BSNT_RS10965 or BSNT_RS01105) or BSNT_RS12105.
- Water + Nicotinamide => Nicotinate + Ammonium in the cytosol. nicotinamidase (EC 3.5.1.19), encoded by BSNT_RS16260.